One subsystem of EMBL GEMs Peptoniphilus grossensis 35 6 1, a genome-scale metabolic model of Peptoniphilus grossensis 35 6 1: 4 reactions and 8 genes.
The model file names no subsystems; reactions are grouped by the subsystem or pathway that their identifiers have in BiGG, VMH, KEGG or MetaCyc, so a group may be only a fragment of its pathway.

- Citrate => Acetate + Oxaloacetate in the cytosol. Citrate lyase (EC 4.1.3.6), encoded by WP_075659927.1 and WP_075659928.1 and WP_075659929.1.
- L-Malate + NAD+ <=> H+ + NADH + Oxaloacetate in the cytosol. Malate dehydrogenase (EC 1.1.1.37), encoded by WP_075659376.1.
- Fumarate + H2O <=> L-Malate in the cytosol. Fumarase (EC 4.2.1.2), encoded by WP_075659918.1 and WP_075659919.1.
- Isocitrate + NADP+ <=> 2-Oxoglutarate + CO2 + NADPH in the cytosol. Isocitrate dehydrogenase (NADP) (EC 1.1.1.42), encoded by WP_075659923.1 or WP_083635586.1.

Subsystem: Citric Acid Cycle